# Acarbose and validamycin biosynthesis - Porphyromonas gingivalis W83
KEGG pathway pgi00525
Organism: Porphyromonas gingivalis W83 (Prokaryotes > Bacteria > Bacteroidota > Porphyromonas)
Genes are placed on KEGG's reference pathway by orthology. The organism may not use every step.
Class: Metabolism > Biosynthesis of other secondary metabolites

Reactions
- D-Glucose 1-phosphate => dTDP-glucose. dTTP + D-Glucose 1-phosphate <=> Diphosphate + dTDP-glucose (R02328, EC 2.7.7.24). Catalysed by glucose-1-phosphate thymidylyltransferase: rfbA (PG_1563).
- dTDP-glucose => dTDP-4-oxo-6-deoxy-D-glucose. dTDP-glucose <=> dTDP-4-oxo-6-deoxy-D-glucose + H2O (R06513, EC 4.2.1.46). Catalysed by dTDP-glucose 4,6-dehydratase: rfbB (PG_1560).
